One subsystem of 156978.6 (emmamglass/ProbioticsAndWomensHealth), a genome-scale metabolic model of Corynebacterium imitans: 3 reactions and 5 genes.
The model file names no subsystems; reactions are grouped by the subsystem or pathway that their identifiers have in BiGG, VMH, KEGG or MetaCyc, so a group may be only a fragment of its pathway.
Identifiers like aaq:AOC05_16100 are KEGG genes, often of other species, which seem to stand in for this genome's matching genes.

1. L-Pipecolate:NAD+ 2-oxidoreductase, EC 1.5.1.1, 1.5.1.21
   L-Pipecolate + NAD <-> delta1-Piperideine-2-carboxylate + NADH + H+  (cytosol)
   Genes: aaq:AOC05_16100

2. L-Pipecolate:NADP+ 2-oxidoreductase, EC 1.5.1.1, 1.5.1.21
   NADP + L-Pipecolate <-> NADPH + H+ + delta1-Piperideine-2-carboxylate  (cytosol)
   Genes: aaq:AOC05_16100

3. glutarate-semialdehyde:NAD+ oxidoreductase, EC 1.2.1.20
   5-Oxopentanoate + H2O + NAD <-> Glutarate + NADH + 2 H+  (cytosol)
   Genes: cii:CIMIT_07525 or cii:CIMIT_08630 or cii:CIMIT_03850 or cii:CIMIT_03170

Genes: aaq:AOC05_16100, cii:CIMIT_07525, cii:CIMIT_08630, cii:CIMIT_03850, cii:CIMIT_03170

Subsystem: Lysine degradation